No description (dengxiao01/model_contorl): Cofactor and Prosthetic Group Biosynthesis
Organism: Cereibacter sphaeroides 2.4.1
16 reactions and 16 genes.
The model file names no subsystems; reactions are grouped by the subsystem or pathway that their identifiers have in BiGG, VMH, KEGG or MetaCyc, so a group may be only a fragment of its pathway.

reaction | equation | compartment | EC | gene rule | PMID
mnxr100611 | H(+) + ADP + 4-methyl-5-(2-phosphooxyethyl)-thiazole <=> ATP + 5-(2-hydroxyethyl)-4-methylthiazole | generic compartment 1 | 2.7.1.50 | thiM;RHOS4_22550;RSP_0649 | -
mnxr101979 | nicotinate beta-D-ribonucleotide + 5,6-dimethylbenzimidazole <=> alpha-ribazole 5'-phosphate + H(+) + nicotinate | generic compartment 1 | 2.4.2.21 | cobT;RHOS4_10200;RSP_2428 | -
mnxr102438 | pyridoxal 5'-phosphate + H2O2 <=> pyridoxine 5'-phosphate + O2 | generic compartment 1 | 1.4.3.5 | pdxH;RHOS4_09330;RSP_2345 | -
mnxr103050 | H(+) + ADP + (R)-4'-phosphopantothenate <=> ATP + (R)-pantothenate | generic compartment 1 | 2.7.1.33 | coaX;RHOS4_11240;RSP_2533 | -
mnxr102345 | diphosphate + H(+) + AMP + (R)-pantothenate <=> beta-alanine + ATP + (R)-pantoate | generic compartment 1 | 6.3.2.1 | panC;RHOS4_03360;RSP_1757 | -
mnxr103355 | pyridoxal 5'-phosphate + NH4(+) + H2O2 <=> pyridoxamine 5'-phosphate + O2 + H2O | generic compartment 1 | 1.4.3.5 | pdxH;RHOS4_09330;RSP_2345 | -
mnxr105140 | 4 CO2 + coproporphyrinogen III <=> 4 H(+) + uroporphyrinogen III | generic compartment 1 | 4.1.1.37 | hemE;RHOS4_22880;RSP_0680 | -
mnxr115959 | (2E,6E)-farnesyl diphosphate + heme b + H2O <=> Fe(II)-heme o + diphosphate | generic compartment 1 | 2.5.1.-, 2.5.1.141 | ctaB;cox10;RHOS4_04070;RSP_1827 | -
mnxr146812 | NADH + H(+) + S-formylglutathione <=> S-(hydroxymethyl)glutathione + NAD(+) | generic compartment 1 | 1.-.-.-, 1.1.1.1, 1.1.1.284 | adhI;RHOS4_11650;RSP_2576 | -
mnxr101882 | H(+) + ADP + NADP(+) <=> ATP + NAD(+) | generic compartment 1 | 2.7.1.23 | nadK;RHOS4_24350;RSP_0825 | -
mnxr153163 | 4-CDP-2-C-methyl-D-erythritol 2-phosphate + H(+) + ADP <=> ATP + 4-CDP-2-C-methyl-D-erythritol | generic compartment 1 | 2.7.1.148 | ispE;RHOS4_03590;RSP_1779 | -
mnxr153413 | H(+) + 1-deoxy-D-xylulose 5-phosphate + NADPH <=> NADP(+) + 2-C-methyl-D-erythritol 4-phosphate | generic compartment 1 | 1.1.1.267 | dxr;RHOS4_12950;RSP_2709 | -
mnxr188445 | (6R)-5,10-methylene-5,6,7,8-tetrahydrofolate + 3-methyl-2-oxobutanoate + H2O <=> (6S)-5,6,7,8-tetrahydrofolate + 2-dehydropantoate | generic compartment 1 | 2.1.2.11 | panB;RHOS4_03350;RSP_1756 | -
mnxr189646 | GTP + H2O <=> H(+) + 7,8-dihydroneopterin 3'-triphosphate + formate | generic compartment 1 | 3.5.4.16 | folE2;RHOS4_04330;RSP_1852 | -
mnxr190830 | 2 (S)-S-adenosyl-L-methionine + coproporphyrinogen III <=> 2 5'-deoxyadenosine + 2 CO2 + protoporphyrinogen IX + 2 L-methionine | generic compartment 1 | 1.3.98.3, 1.3.99.22 | hemN;RHOS4_19250;RSP_0317 or hemZ;RHOS4_23070;RSP_0699 | -
mnxr190944 | 3'-dephospho-CoA + ATP <=> H(+) + ADP + CoA | generic compartment 1 | 2.7.1.24 | coaE;RHOS4_28480;RSP_1235 | -

Genes: thiM;RHOS4_22550;RSP_0649, nadK;RHOS4_24350;RSP_0825, cobT;RHOS4_10200;RSP_2428, panC;RHOS4_03360;RSP_1757, pdxH;RHOS4_09330;RSP_2345, coaX;RHOS4_11240;RSP_2533, hemE;RHOS4_22880;RSP_0680, ctaB;cox10;RHOS4_04070;RSP_1827, adhI;RHOS4_11650;RSP_2576, ispE;RHOS4_03590;RSP_1779, dxr;RHOS4_12950;RSP_2709, panB;RHOS4_03350;RSP_1756, folE2;RHOS4_04330;RSP_1852, hemN;RHOS4_19250;RSP_0317, hemZ;RHOS4_23070;RSP_0699, coaE;RHOS4_28480;RSP_1235